# De Novo Triacylglycerol Biosynthesis TG(16:0/18:3(9Z,12Z,15Z)/18:3(6Z,9Z,12Z)) (SMP0018109, PW018984)

Organism: Homo sapiens
Category: Metabolite Pathway / Metabolic

## Summary
A triglyceride (TG, triacylglycerol, TAG, or triacylglyceride) is an ester derived from glycerol and three fatty acids. Triglycerides are the main constituents of body fat in humans and other animals, as well as vegetable fat. They are also present in the blood to enable the bidirectional transference of adipose fat and blood glucose from the liver, and are a major component of human skin oils. (Wikipedia) De novo biosynthesis of triglycerides is also known as the phosphatidic acid pathway, and it is mainly associated with the liver and adipose tissue. All membrane-localized enzymes are coloured dark green in the image. First, dihydroxyacetone phosphate (or glycerone phosphate) from glycolysis is used by the cytosolic enzyme glycerol-3-phosphate dehydrogenase [NAD(+)] to synthesize sn-glycerol 3-phosphate. Second, the mitochondrial outer membrane enzyme glycerol-3-phosphate acyltransferase esterifies an acyl-group to the sn-1 position of sn-glycerol 3-phosphate to form 1-acyl-sn-glycerol 3-phosphate (lysophosphatidic acid or LPA). The next three steps are localized to the endoplasmic reticulum membrane. The enzyme 1-acyl-sn-glycerol-3-phosphate acyltransferase converts LPA into phosphatidic acid (1,2-diacyl-sn-glycerol 3-phosphate) by esterifying an acyl-group to the sn-2 position of the glycerol backbone. Next, magnesium-dependent phosphatidate phosphatase catalyzes the conversion of phosphatidic acid into diacylglycerol. Last, the enzyme diacylglycerol O-acyltransferase synthesizes triacylglycerol from diacylglycerol and a fatty acyl-CoA.

## Reactions and transport
1. NADH + Dihydroxyacetone phosphate + Hydrogen Ion => NAD + Glycerol 3-phosphate; catalyst: Glycerol-3-phosphate dehydrogenase [NAD(+)], cytoplasmic (GPD1)
2. Palmityl-CoA + Glycerol 3-phosphate => Coenzyme A + LPA(16:0/0:0); catalyst: Glycerol-3-phosphate acyltransferase 1, mitochondrial (GPAM)
3. alpha-Linolenoyl-CoA + LPA(16:0/0:0) => Coenzyme A + PA(16:0/18:3(9Z,12Z,15Z)); catalyst: 1-acyl-sn-glycerol-3-phosphate acyltransferase alpha (AGPAT1)
4. Water + PA(16:0/18:3(9Z,12Z,15Z)) => DG(16:0/18:3(9Z,12Z,15Z)/0:0) + Phosphate; catalyst: Phosphatidate phosphatase LPIN1 (LPIN1)
5. DG(16:0/18:3(9Z,12Z,15Z)/0:0) + gamma-Linolenoyl-CoA => Coenzyme A + TG(16:0/18:3(9Z,12Z,15Z)/18:3(6Z,9Z,12Z)); catalyst: Diacylglycerol O-acyltransferase 1 (DGAT1)

## Linked pathways
Glycolysis via Dihydroxyacetone phosphate

## Proteins
Glycerol-3-phosphate acyltransferase 1, mitochondrial (GPAM, Q9HCL2); Glycerol-3-phosphate dehydrogenase [NAD(+)], cytoplasmic (GPD1, P21695); 1-acyl-sn-glycerol-3-phosphate acyltransferase alpha (AGPAT1, Q99943); Diacylglycerol O-acyltransferase 1 (DGAT1, O75907); Phosphatidate phosphatase LPIN1 (LPIN1, Q14693)

## Metabolites
Coenzyme A; DG(16:0/18:3(9Z,12Z,15Z)/0:0); Dihydroxyacetone phosphate; Glycerol 3-phosphate; Hydrogen Ion; LPA(16:0/0:0); NAD; NADH; PA(16:0/18:3(9Z,12Z,15Z)); Palmityl-CoA; Phosphate; TG(16:0/18:3(9Z,12Z,15Z)/18:3(6Z,9Z,12Z)); Water; alpha-Linolenoyl-CoA; gamma-Linolenoyl-CoA

## References
PMID 18238778, PMID 21873652, PMID 16214399, PMID 8944226, PMID 24549054, PMID 7772607, PMID 14702039, PMID 17974005